Transport reactions in Homo sapiens (part 7 of 22)
Subsystem of blankName (saracardoso/Metabolic_Models), a genome-scale metabolic model of Homo sapiens. It holds 4034 reactions and 586 genes.

977. MAR05686
   Na+ [extracellular] + phenylalanine [extracellular] + proline [cytosol] -> Na+ [cytosol] + phenylalanine [cytosol] + proline [extracellular]
   Genes: SLC7A6
   Evidence: PMID 14770309, 14770310 Closed in the default model.

978. MAR05743
   Na+ [extracellular] + phenylalanine [cytosol] + proline [extracellular] -> Na+ [cytosol] + phenylalanine [extracellular] + proline [cytosol]
   Genes: SLC7A6
   Evidence: PMID 14770309, 14770310 Closed in the default model.

979. MAR05688
   Na+ [extracellular] + phenylalanine [extracellular] + valine [cytosol] -> Na+ [cytosol] + phenylalanine [cytosol] + valine [extracellular]
   Genes: SLC7A6
   Evidence: PMID 14770309, 14770310 Closed in the default model.

980. MAR05773
   Na+ [extracellular] + phenylalanine [cytosol] + valine [extracellular] -> Na+ [cytosol] + phenylalanine [extracellular] + valine [cytosol]
   Genes: SLC7A6
   Evidence: PMID 14770309, 14770310 Closed in the default model.

981. MAR05689
   Na+ [extracellular] + phenylalanine [extracellular] + threonine [cytosol] -> Na+ [cytosol] + phenylalanine [cytosol] + threonine [extracellular]
   Genes: SLC7A6
   Evidence: PMID 14770309, 14770310 Closed in the default model.

982. MAR05788
   Na+ [extracellular] + phenylalanine [cytosol] + threonine [extracellular] -> Na+ [cytosol] + phenylalanine [extracellular] + threonine [cytosol]
   Genes: SLC7A6
   Evidence: PMID 14770309, 14770310 Closed in the default model.

983. Transport of L-Phenylalanine by Atb0 Transporter (MAR07179)
   chloride [extracellular] + 2 Na+ [extracellular] + phenylalanine [extracellular] -> chloride [cytosol] + 2 Na+ [cytosol] + phenylalanine [cytosol]
   Genes: SLC6A14
   Evidence: PMID 18195088 Closed in the default model.

984. MAR05945
   ornithine [extracellular] + phenylalanine [cytosol] -> ornithine [cytosol] + phenylalanine [extracellular]
   Genes: SLC7A9 and SLC7A6 and SLC3A1
   Evidence: PMID 14770309, 14770310 Closed in the default model.

985. MAR05879
   Na+ [extracellular] + ornithine [cytosol] + proline [extracellular] -> Na+ [cytosol] + ornithine [extracellular] + proline [cytosol]
   Genes: SLC7A6
   Evidence: PMID 14770309, 14770310 Closed in the default model.

986. MAR05944
   ornithine [extracellular] + tryptophan [cytosol] -> ornithine [cytosol] + tryptophan [extracellular]
   Genes: SLC7A9 and SLC7A6 and SLC3A1
   Evidence: PMID 14770309, 14770310 Closed in the default model.

987. MAR05889
   Na+ [extracellular] + ornithine [cytosol] + valine [extracellular] -> Na+ [cytosol] + ornithine [extracellular] + valine [cytosol]
   Genes: SLC7A6
   Evidence: PMID 14770309, 14770310 Closed in the default model.

988. MAR05946
   ornithine [extracellular] + tyrosine [cytosol] -> ornithine [cytosol] + tyrosine [extracellular]
   Genes: SLC7A9 and SLC7A6 and SLC3A1
   Evidence: PMID 14770309, 14770310 Closed in the default model.

989. MAR05894
   Na+ [extracellular] + ornithine [cytosol] + threonine [extracellular] -> Na+ [cytosol] + ornithine [extracellular] + threonine [cytosol]
   Genes: SLC7A6
   Evidence: PMID 14770309, 14770310 Closed in the default model.

990. MAR05949
   ornithine [extracellular] + proline [cytosol] -> ornithine [cytosol] + proline [extracellular]
   Genes: SLC7A9 and SLC7A6 and SLC3A1
   Evidence: PMID 14770309, 14770310 Closed in the default model.

991. MAR06301
   lysine [mitochondria] + ornithine [cytosol] + H+ [inner mitochondria] -> H+ [mitochondria] + lysine [cytosol] + ornithine [mitochondria]
   Genes: SLC25A15 or SLC25A2
   Evidence: PMID 14598172 Closed in the default model.

992. MAR05877
   lysine [cytosol] + Na+ [extracellular] + proline [extracellular] -> lysine [extracellular] + Na+ [cytosol] + proline [cytosol]
   Genes: SLC7A6
   Evidence: PMID 14770309, 14770310 Closed in the default model.

993. MAR05917
   lysine [extracellular] + proline [cytosol] -> lysine [cytosol] + proline [extracellular]
   Genes: SLC7A9 and SLC7A6 and SLC3A1
   Evidence: PMID 14770309, 14770310 Closed in the default model.

994. MAR05887
   lysine [cytosol] + Na+ [extracellular] + valine [extracellular] -> lysine [extracellular] + Na+ [cytosol] + valine [cytosol]
   Genes: SLC7A6
   Evidence: PMID 14770309, 14770310 Closed in the default model.

995. MAR05919
   lysine [extracellular] + valine [cytosol] -> lysine [cytosol] + valine [extracellular]
   Genes: SLC7A9 and SLC7A6 and SLC3A1
   Evidence: PMID 14770309, 14770310 Closed in the default model.

996. MAR05892
   lysine [cytosol] + Na+ [extracellular] + threonine [extracellular] -> lysine [extracellular] + Na+ [cytosol] + threonine [cytosol]
   Genes: SLC7A6
   Evidence: PMID 14770309, 14770310 Closed in the default model.

997. MAR05920
   lysine [extracellular] + threonine [cytosol] -> lysine [cytosol] + threonine [extracellular]
   Genes: SLC7A9 and SLC7A6 and SLC3A1
   Evidence: PMID 14770309, 14770310 Closed in the default model.

998. MAR06302
   lysine [cytosol] + ornithine [mitochondria] + H+ [inner mitochondria] -> H+ [mitochondria] + lysine [mitochondria] + ornithine [cytosol]
   Genes: SLC25A15 or SLC25A2
   Evidence: PMID 14598172 Closed in the default model.

999. MAR06321
   H+ [cytosol] + lysine [mitochondria] -> H+ [mitochondria] + lysine [cytosol]
   Genes: SLC25A15 or SLC25A2
   Evidence: PMID 14598172, 8132483 Closed in the default model.

1000. MAR08016
   lysine [cytosol] -> lysine [peroxisome]

1001. MAR08918
   lysine [cytosol] -> lysine [nucleus] Closed in the default model.

1002. MAR05091
   threonine [extracellular] -> threonine [cytosol]
   Genes: (SLC7A8 and SLC3A2) or SLC7A2 or SLC7A5 or SLC36A1 or SLC7A10 or SLC7A1 or SLC43A1 or SLC7A7 or SLC7A3 or SLC43A2
   Evidence: PMID 12930836, 16288981, 911815, 10049700, 10574970, 11389679, 11557028, 11564694, 12824232, 14574404 Closed in the default model.

1003. MAR05509
   serine [cytosol] + threonine [extracellular] <-> serine [extracellular] + threonine [cytosol]
   Genes: SLC7A5
   Evidence: PMID 14770309, 14770310

1004. MAR05079
   serine [extracellular] -> serine [cytosol]
   Genes: (SLC7A8 and SLC3A2) or SLC7A2 or SLC7A5 or SLC36A1 or SLC7A10 or SLC7A1 or SLC43A1 or SLC7A7 or SLC7A3 or SLC43A2
   Evidence: PMID 12930836, 16288981, 911815, 10049700, 10574970, 11389679, 11557028, 11564694, 12824232, 14574404 Closed in the default model.

1005. MAR05501
   serine [cytosol] + tryptophan [extracellular] <-> serine [extracellular] + tryptophan [cytosol]
   Genes: SLC7A5
   Evidence: PMID 14770309, 14770310

1006. MAR05503
   serine [cytosol] + tyrosine [extracellular] <-> serine [extracellular] + tyrosine [cytosol]
   Genes: SLC7A5
   Evidence: PMID 14770309, 14770310

1007. MAR05506
   proline [cytosol] + serine [extracellular] <-> proline [extracellular] + serine [cytosol]
   Genes: SLC7A5
   Evidence: PMID 14770309, 14770310

1008. MAR05322
   Na+ [extracellular] + proline [extracellular] -> Na+ [cytosol] + proline [cytosol]
   Genes: SLC6A7 or SLC6A15 or SLC38A1 or SLC38A2 or SLC38A4 or SLC6A20
   Evidence: PMID 12845534, 10823827, 11452978, 15632147 Closed in the default model.

1009. MAR05087
   proline [cytosol] -> proline [extracellular]
   Genes: SLC7A2 or SLC7A8 or SLC7A5 or SLC36A1 or SLC7A1 or SLC43A1 or SLC7A7 or SLC7A3 or SLC43A2
   Evidence: PMID 12930836, 16288981, 911815, 10049700, 10574970, 11389679, 11557028, 11564694, 12824232, 14574404 Closed in the default model.

1010. MAR05527
   proline [cytosol] + tryptophan [extracellular] <-> proline [extracellular] + tryptophan [cytosol]
   Genes: SLC7A5 or ABCA1
   Evidence: PMID 14770309, 14770310

1011. MAR05544
   proline [cytosol] + tyrosine [extracellular] <-> proline [extracellular] + tyrosine [cytosol]
   Genes: SLC7A5
   Evidence: PMID 14770309, 14770310

1012. MAR05564
   proline [cytosol] + valine [extracellular] <-> proline [extracellular] + valine [cytosol]
   Genes: SLC7A5
   Evidence: PMID 14770309, 14770310

1013. MAR05565
   proline [cytosol] + threonine [extracellular] <-> proline [extracellular] + threonine [cytosol]
   Genes: SLC7A5
   Evidence: PMID 14770309, 14770310

1014. MAR05740
   Na+ [extracellular] + proline [extracellular] + serine [cytosol] -> Na+ [cytosol] + proline [cytosol] + serine [extracellular]
   Genes: SLC7A6
   Evidence: PMID 14770309, 14770310 Closed in the default model.

1015. MAR05641
   Na+ [extracellular] + proline [cytosol] + serine [extracellular] -> Na+ [cytosol] + proline [extracellular] + serine [cytosol]
   Genes: SLC7A6 or SLC7A5
   Evidence: PMID 14770309, 14770310 Closed in the default model.

1016. MAR05741
   methionine [cytosol] + Na+ [extracellular] + proline [extracellular] -> methionine [extracellular] + Na+ [cytosol] + proline [cytosol]
   Genes: SLC7A6
   Evidence: PMID 14770309, 14770310 Closed in the default model.

1017. MAR05656
   methionine [extracellular] + Na+ [extracellular] + proline [cytosol] -> methionine [cytosol] + Na+ [cytosol] + proline [extracellular]
   Genes: SLC7A6 or SLC7A5
   Evidence: PMID 14770309, 14770310 Closed in the default model.

1018. MAR05771
   methionine [cytosol] + Na+ [extracellular] + valine [extracellular] -> methionine [extracellular] + Na+ [cytosol] + valine [cytosol]
   Genes: SLC7A6
   Evidence: PMID 14770309, 14770310 Closed in the default model.

1019. MAR05658
   methionine [extracellular] + Na+ [extracellular] + valine [cytosol] -> methionine [cytosol] + Na+ [cytosol] + valine [extracellular]
   Genes: SLC7A6 or SLC7A5
   Evidence: PMID 14770309, 14770310 Closed in the default model.

1020. MAR05786
   methionine [cytosol] + Na+ [extracellular] + threonine [extracellular] -> methionine [extracellular] + Na+ [cytosol] + threonine [cytosol]
   Genes: SLC7A6
   Evidence: PMID 14770309, 14770310 Closed in the default model.

1021. MAR05659
   methionine [extracellular] + Na+ [extracellular] + threonine [cytosol] -> methionine [cytosol] + Na+ [cytosol] + threonine [extracellular]
   Genes: SLC7A6 or SLC7A5
   Evidence: PMID 14770309, 14770310 Closed in the default model.

1022. MAR05112
   methionine [cytosol] -> methionine [mitochondria]
   Evidence: PMID 911815, 12930836, 16288981 Closed in the default model.

1023. MAR05326
   Na+ [extracellular] + threonine [extracellular] -> Na+ [cytosol] + threonine [cytosol]
   Genes: SLC6A15 or SLC38A1 or SLC38A2 or SLC38A4 or SLC6A14
   Evidence: PMID 12845534, 10823827, 11452978, 15632147 Closed in the default model.

1024. MAR05530
   threonine [cytosol] + tryptophan [extracellular] <-> threonine [extracellular] + tryptophan [cytosol]
   Genes: SLC7A5 or ABCA1
   Evidence: PMID 14770309, 14770310

1025. MAR05572
   threonine [cytosol] + valine [extracellular] <-> threonine [extracellular] + valine [cytosol]
   Genes: SLC7A5
   Evidence: PMID 14770309, 14770310

1026. MAR05785
   Na+ [extracellular] + serine [cytosol] + threonine [extracellular] -> Na+ [cytosol] + serine [extracellular] + threonine [cytosol]
   Genes: SLC7A6 or SLC1A5 or SLC1A4
   Evidence: PMID 14770309, 14770310 Closed in the default model.

1027. MAR05508
   serine [cytosol] + valine [extracellular] <-> serine [extracellular] + valine [cytosol]
   Genes: SLC7A5
   Evidence: PMID 14770309, 14770310

1028. MAR05636
   Na+ [extracellular] + serine [extracellular] + tryptophan [cytosol] -> Na+ [cytosol] + serine [cytosol] + tryptophan [extracellular]
   Genes: SLC7A6 or SLC7A5
   Evidence: PMID 14770309, 14770310 Closed in the default model.

1029. MAR05665
   Na+ [extracellular] + serine [cytosol] + tryptophan [extracellular] -> Na+ [cytosol] + serine [extracellular] + tryptophan [cytosol]
   Genes: SLC7A6 or SLC7A5
   Evidence: PMID 14770309, 14770310 Closed in the default model.

1030. MAR05638
   Na+ [extracellular] + serine [extracellular] + tyrosine [cytosol] -> Na+ [cytosol] + serine [cytosol] + tyrosine [extracellular]
   Genes: SLC7A6 or SLC7A5
   Evidence: PMID 14770309, 14770310 Closed in the default model.

1031. MAR05695
   Na+ [extracellular] + serine [cytosol] + tyrosine [extracellular] -> Na+ [cytosol] + serine [extracellular] + tyrosine [cytosol]
   Genes: SLC7A6
   Evidence: PMID 14770309, 14770310 Closed in the default model.

1032. MAR05643
   Na+ [extracellular] + serine [extracellular] + valine [cytosol] -> Na+ [cytosol] + serine [cytosol] + valine [extracellular]
   Genes: SLC7A6 or SLC7A5
   Evidence: PMID 14770309, 14770310 Closed in the default model.

1033. MAR05770
   Na+ [extracellular] + serine [cytosol] + valine [extracellular] -> Na+ [cytosol] + serine [extracellular] + valine [cytosol]
   Genes: SLC7A6
   Evidence: PMID 14770309, 14770310 Closed in the default model.

1034. MAR05644
   Na+ [extracellular] + serine [extracellular] + threonine [cytosol] -> Na+ [cytosol] + serine [cytosol] + threonine [extracellular]
   Genes: SLC7A6 or SLC1A5 or SLC1A4
   Evidence: PMID 14770309, 14770310 Closed in the default model.

1035. MAR08687
   cystine [extracellular] + serine [cytosol] -> cystine [cytosol] + serine [extracellular]
   Genes: SLC7A9 and SLC7A6 and SLC3A1 Closed in the default model.

1036. MAR06374
   H+ [extracellular] + serine [extracellular] -> H+ [cytosol] + serine [cytosol]
   Genes: SLC36A1 or SLC36A4 or SLC36A3 or SLC36A2
   Evidence: PMID 12748860 Closed in the default model.

1037. MAR05114
   serine [cytosol] -> serine [mitochondria]
   Genes: SFXN1 or SFXN3
   Evidence: PMID 30442778

1038. MAR04468
   serine [cytosol] -> serine [peroxisome] Closed in the default model.

1039. MAR06375
   Na+ [extracellular] + serine [extracellular] -> Na+ [cytosol] + serine [cytosol]
   Genes: SLC6A15 or SLC38A1 or SLC38A2 or SLC38A4 or SLC6A19 or SLC6A14
   Evidence: PMID 12845534, 10823827, 11452978, 15632147 Closed in the default model.

1040. MAR06381
   H+ [cytosol] + Na+ [extracellular] + serine [extracellular] -> H+ [extracellular] + Na+ [cytosol] + serine [cytosol]
   Genes: SLC38A5 or SLC38A1 or SLC38A2 or SLC38A4 or SLC6A14
   Evidence: PMID 12845534 Closed in the default model.

1041. MAR08735
   H+ [cytosol] + 2 Na+ [extracellular] + serine [extracellular] -> H+ [extracellular] + 2 Na+ [cytosol] + serine [cytosol]
   Genes: SLC38A5 Closed in the default model.

1042. MAR09600
   chloride [extracellular] + 2 Na+ [extracellular] + serine [extracellular] -> chloride [cytosol] + 2 Na+ [cytosol] + serine [cytosol]
   Genes: SLC6A9 or SLC6A14 Closed in the default model.

1043. Serine Transport by B0At3 (MAR09904)
   chloride [extracellular] + Na+ [extracellular] + serine [extracellular] -> chloride [cytosol] + Na+ [cytosol] + serine [cytosol]
   Genes: CLTRN and SLC6A18 Closed in the default model.

1044. MAR05787
   Na+ [extracellular] + threonine [extracellular] + tryptophan [cytosol] -> Na+ [cytosol] + threonine [cytosol] + tryptophan [extracellular]
   Genes: SLC7A6
   Evidence: PMID 14770309, 14770310 Closed in the default model.

1045. MAR05547
   threonine [cytosol] + tyrosine [extracellular] -> threonine [extracellular] + tyrosine [cytosol]
   Genes: SLC7A5 or SLC4A5
   Evidence: PMID 14770309, 14770310 Closed in the default model.

1046. MAR05789
   Na+ [extracellular] + threonine [extracellular] + tyrosine [cytosol] -> Na+ [cytosol] + threonine [cytosol] + tyrosine [extracellular]
   Genes: SLC7A6
   Evidence: PMID 14770309, 14770310 Closed in the default model.

1047. MAR05674
   Na+ [extracellular] + threonine [cytosol] + tryptophan [extracellular] -> Na+ [cytosol] + threonine [extracellular] + tryptophan [cytosol]
   Genes: SLC7A6 or SLC7A5
   Evidence: PMID 14770309, 14770310 Closed in the default model.

1048. MAR05792
   Na+ [extracellular] + proline [cytosol] + threonine [extracellular] -> Na+ [cytosol] + proline [extracellular] + threonine [cytosol]
   Genes: SLC7A6
   Evidence: PMID 14770309, 14770310 Closed in the default model.

1049. MAR05742
   Na+ [extracellular] + proline [extracellular] + tryptophan [cytosol] -> Na+ [cytosol] + proline [cytosol] + tryptophan [extracellular]
   Genes: SLC7A6
   Evidence: PMID 14770309, 14770310 Closed in the default model.

1050. MAR05671
   Na+ [extracellular] + proline [cytosol] + tryptophan [extracellular] -> Na+ [cytosol] + proline [extracellular] + tryptophan [cytosol]
   Genes: SLC7A6 or SLC7A5
   Evidence: PMID 14770309, 14770310 Closed in the default model.

1051. MAR05744
   Na+ [extracellular] + proline [extracellular] + tyrosine [cytosol] -> Na+ [cytosol] + proline [cytosol] + tyrosine [extracellular]
   Genes: SLC7A6
   Evidence: PMID 14770309, 14770310 Closed in the default model.

1052. MAR05701
   Na+ [extracellular] + proline [cytosol] + tyrosine [extracellular] -> Na+ [cytosol] + proline [extracellular] + tyrosine [cytosol]
   Genes: SLC7A6
   Evidence: PMID 14770309, 14770310 Closed in the default model.

1053. MAR05748
   Na+ [extracellular] + proline [extracellular] + valine [cytosol] -> Na+ [cytosol] + proline [cytosol] + valine [extracellular]
   Genes: SLC7A6
   Evidence: PMID 14770309, 14770310 Closed in the default model.

1054. MAR05777
   Na+ [extracellular] + proline [cytosol] + valine [extracellular] -> Na+ [cytosol] + proline [extracellular] + valine [cytosol]
   Genes: SLC7A6
   Evidence: PMID 14770309, 14770310 Closed in the default model.

1055. MAR05749
   Na+ [extracellular] + proline [extracellular] + threonine [cytosol] -> Na+ [cytosol] + proline [cytosol] + threonine [extracellular]
   Genes: SLC7A6
   Evidence: PMID 14770309, 14770310 Closed in the default model.

1056. MAR04963
   glutamate [mitochondria] + proline [cytosol] -> glutamate [cytosol] + proline [mitochondria]
   Evidence: PMID 11004451, 8898903 Closed in the default model.

1057. MAR04931
   cystine [extracellular] + glutamate [cytosol] -> cystine [cytosol] + glutamate [extracellular]
   Genes: SLC7A11 and SLC3A2
   Evidence: PMID 14770309, 14770310

1058. MAR04932
   glutamate [extracellular] + H+ [extracellular] + K+ [cytosol] + 3 Na+ [extracellular] -> glutamate [cytosol] + H+ [cytosol] + K+ [extracellular] + 3 Na+ [cytosol]
   Genes: SLC1A3 or SLC1A6 or SLC1A1 or SLC1A2 or SLC1A7
   Evidence: PMID 14530974 Closed in the default model.

1059. MAR05332
   ATP [cytosol] + glutamate [cytosol] + H2O [cytosol] -> ADP [cytosol] + glutamate [extracellular] + H+ [cytosol] + Pi [cytosol]
   Genes: SLC17A6 or SLC17A7 or SLC17A8 Closed in the default model.

1060. MAR05330
   glutamate [extracellular] + Na+ [extracellular] -> glutamate [cytosol] + Na+ [cytosol]
   Genes: SLC1A3 or SLC1A6 or SLC1A1 or SLC1A2 or SLC1A7 or SLC6A19 or SLC25A20
   Evidence: PMID 10823827 Closed in the default model.

1061. MAR03825
   aspartate [mitochondria] + glutamate [cytosol] + H+ [inner mitochondria] -> aspartate [cytosol] + glutamate [mitochondria] + H+ [mitochondria]
   Genes: SLC25A13 or SLC25A12
   Evidence: PMID 14598172, 18406340 Closed in the default model.

1062. MAR09737
   aspartate [cytosol] -> aspartate [extracellular] Closed in the default model.

1063. MAR05328
   aspartate [extracellular] + Na+ [extracellular] -> aspartate [cytosol] + Na+ [cytosol]
   Genes: SLC1A3 or SLC1A6 or SLC1A1 or SLC1A2 or SLC25A20
   Evidence: PMID 10823827 Closed in the default model.

1064. MAR05447
   aspartate [extracellular] + H+ [extracellular] + K+ [cytosol] + 3 Na+ [extracellular] -> aspartate [cytosol] + H+ [cytosol] + K+ [extracellular] + 3 Na+ [cytosol]
   Genes: SLC1A3 or SLC1A6 or SLC1A1 or SLC1A2 or SLC1A7
   Evidence: PMID 14530974 Closed in the default model.

1065. Aspartate Intake by System Asct-1 Transporter (MAR07811)
   aspartate [extracellular] + Na+ [extracellular] + proline [cytosol] -> aspartate [cytosol] + Na+ [cytosol] + proline [extracellular]
   Genes: SLC1A4
   Evidence: PMID 14502423, 11824937

1066. MAR06373
   H+ [extracellular] + proline [extracellular] -> H+ [cytosol] + proline [cytosol]
   Genes: SLC36A1 or SLC36A4 or SLC36A3 or SLC36A2
   Evidence: PMID 12748860 Closed in the default model.

1067. MAR05125
   proline [cytosol] + H+ [inner mitochondria] -> H+ [mitochondria] + proline [mitochondria]
   Evidence: PMID 11004451 Closed in the default model.

1068. MAR05126
   proline [mitochondria] + H+ [inner mitochondria] -> H+ [mitochondria] + proline [cytosol] Closed in the default model.

1069. Transport of L-Proline   via Proton Symport, Reversible, Lysosomal (MAR01650), EC 1.14.11.2
   H+ [lysosome] + proline [lysosome] <-> H+ [cytosol] + proline [cytosol]
   Genes: SLC36A1
   Evidence: PMID 11390972, 11959859

1070. Transport of L-Proline, Mitochondrial (MAR01654), EC 1.5.99.8
   proline [cytosol] -> proline [mitochondria] Closed in the default model.

1071. Glutamate Intake by System Asct-1 Transporter (MAR08972)
   glutamate [extracellular] + Na+ [extracellular] + proline [cytosol] -> glutamate [cytosol] + Na+ [cytosol] + proline [extracellular]
   Genes: SLC1A4
   Evidence: PMID 14502423, 11824937

1072. MAR03864
   3-sulfinoalanine [mitochondria] + glutamate [cytosol] + H+ [inner mitochondria] -> 3-sulfinoalanine [cytosol] + glutamate [mitochondria] + H+ [mitochondria]
   Genes: SLC25A13 or SLC25A12 Closed in the default model.

1073. MAR03863
   3-sulfinoalanine [cytosol] + aspartate [mitochondria] -> 3-sulfinoalanine [mitochondria] + aspartate [cytosol]
   Genes: SLC25A13 or SLC25A12 Closed in the default model.

1074. MAR05122
   glutamate [cytosol] + H+ [cytosol] -> glutamate [mitochondria] + H+ [mitochondria]
   Genes: SLC25A22 or SLC25A18
   Evidence: PMID 14598172, 8132483

1075. MAR08888
   glutamate [cytosol] -> glutamate [endoplasmic reticulum] Closed in the default model.

1076. Orotate-Glutamate Antiport (MAR09031), EC 3.1.1.31
   glutamate [cytosol] + orotate [extracellular] <-> glutamate [extracellular] + orotate [cytosol]
   Genes: SLC22A7

1077. Glutamate Transport by B0At3 (MAR09888)
   chloride [extracellular] + glutamate [extracellular] + Na+ [extracellular] -> chloride [cytosol] + glutamate [cytosol] + Na+ [cytosol]
   Genes: CLTRN and SLC6A18 Closed in the default model.

1078. MAR04875
   orotate [cytosol] -> orotate [extracellular]
   Evidence: PMID 7419607 Closed in the default model.

1079. Orotate Transporter (MAR11315)
   H+ [extracellular] + orotate [extracellular] -> H+ [cytosol] + orotate [cytosol]
   Evidence: PMID 21749716 Closed in the default model.

1080. MAR08938
   2 Na+ [extracellular] + proline [extracellular] -> 2 Na+ [cytosol] + proline [cytosol]
   Genes: SLC6A7 Closed in the default model.

1081. MAR09617
   chloride [extracellular] + Na+ [extracellular] + proline [extracellular] -> chloride [cytosol] + Na+ [cytosol] + proline [cytosol]
   Genes: SLC6A7 Closed in the default model.

1082. Transport of L-Proline by the Apical Imino Amino Acid Transporters (MAR07194)
   chloride [extracellular] + 2 Na+ [extracellular] + proline [extracellular] -> chloride [cytosol] + 2 Na+ [cytosol] + proline [cytosol]
   Genes: CLTRN and SLC6A20
   Evidence: PMID 19657969, 15632147, 18195088, 18400692 Closed in the default model.

1083. MAR05794
   Na+ [extracellular] + threonine [extracellular] + valine [cytosol] -> Na+ [cytosol] + threonine [cytosol] + valine [extracellular]
   Genes: SLC7A6
   Evidence: PMID 14770309, 14770310 Closed in the default model.

1084. MAR05704
   Na+ [extracellular] + threonine [cytosol] + tyrosine [extracellular] -> Na+ [cytosol] + threonine [extracellular] + tyrosine [cytosol]
   Genes: SLC7A6
   Evidence: PMID 14770309, 14770310 Closed in the default model.

1085. Transport of L-Threonine by Atb0 Transporter (MAR07593)
   chloride [extracellular] + 2 Na+ [extracellular] + threonine [extracellular] -> chloride [cytosol] + 2 Na+ [cytosol] + threonine [cytosol]
   Genes: SLC6A14
   Evidence: PMID 18195088 Closed in the default model.

1086. MAR05779
   Na+ [extracellular] + threonine [cytosol] + valine [extracellular] -> Na+ [cytosol] + threonine [extracellular] + valine [cytosol]
   Genes: SLC7A6
   Evidence: PMID 14770309, 14770310 Closed in the default model.

1087. MAR05089
   valine [cytosol] -> valine [extracellular]
   Genes: (SLC7A8 and SLC3A2) or SLC7A2 or SLC7A5 or SLC36A1 or SLC7A1 or SLC43A1 or SLC7A7 or SLC7A3 or SLC43A2
   Evidence: PMID 12930836, 16288981, 911815, 10049700, 10574970, 11389679, 11557028, 11564694, 12824232, 14574404 Closed in the default model.

1088. MAR05314
   Na+ [extracellular] + valine [extracellular] -> Na+ [cytosol] + valine [cytosol]
   Genes: SLC6A15 or SLC6A19 or SLC6A14
   Evidence: PMID 12930836, 17322374 Closed in the default model.

1089. MAR05529
   tryptophan [cytosol] + valine [extracellular] <-> tryptophan [extracellular] + valine [cytosol]
   Genes: SLC7A5 or ABCA1
   Evidence: PMID 14770309, 14770310

1090. MAR05317
   Na+ [extracellular] + tryptophan [extracellular] -> Na+ [cytosol] + tryptophan [cytosol]
   Genes: SLC6A19 or SLC6A14 Closed in the default model.

1091. MAR05080
   tryptophan [cytosol] -> tryptophan [extracellular]
   Genes: (SLC7A8 and SLC3A2) or SLC7A2 or SLC7A5 or SLC16A10 or SLC36A1 or SLC7A1 or SLC43A1 or SLC7A7 or SLC7A3 or SLC43A2
   Evidence: PMID 12930836, 16288981, 911815, 10049700, 10574970, 11389679, 11557028, 11564694, 12824232, 14574404 Closed in the default model.

1092. MAR05524
   tryptophan [cytosol] + tyrosine [extracellular] <-> tryptophan [extracellular] + tyrosine [cytosol]
   Genes: SLC7A5
   Evidence: PMID 14770309, 14770310

1093. MAR05668
   Na+ [extracellular] + tryptophan [extracellular] + tyrosine [cytosol] -> Na+ [cytosol] + tryptophan [cytosol] + tyrosine [extracellular]
   Genes: SLC7A6 or SLC7A5
   Evidence: PMID 14770309, 14770310 Closed in the default model.

1094. MAR05697
   Na+ [extracellular] + tryptophan [cytosol] + tyrosine [extracellular] -> Na+ [cytosol] + tryptophan [extracellular] + tyrosine [cytosol]
   Genes: SLC7A6
   Evidence: PMID 14770309, 14770310 Closed in the default model.

1095. MAR05673
   Na+ [extracellular] + tryptophan [extracellular] + valine [cytosol] -> Na+ [cytosol] + tryptophan [cytosol] + valine [extracellular]
   Genes: SLC7A6 or SLC7A5
   Evidence: PMID 14770309, 14770310 Closed in the default model.

1096. MAR05772
   Na+ [extracellular] + tryptophan [cytosol] + valine [extracellular] -> Na+ [cytosol] + tryptophan [extracellular] + valine [cytosol]
   Genes: SLC7A6
   Evidence: PMID 14770309, 14770310 Closed in the default model.

1097. Transport of L-Tryptophan by Atb0 Transporter (MAR07595)
   chloride [extracellular] + 2 Na+ [extracellular] + tryptophan [extracellular] -> chloride [cytosol] + 2 Na+ [cytosol] + tryptophan [cytosol]
   Genes: SLC6A14
   Evidence: PMID 18195088 Closed in the default model.

1098. Transport of 3-Hydroxy-L-Kynurenine (MAR09736)
   tryptophan [cytosol] + 3-hydroxy-L-kynurenine [extracellular] <-> 3-hydroxy-L-kynurenine [cytosol] + tryptophan [extracellular]
   Genes: SLC7A5

1099. Tyrptophan Transport by B0At3 (MAR09907)
   chloride [extracellular] + Na+ [extracellular] + tryptophan [extracellular] -> chloride [cytosol] + Na+ [cytosol] + tryptophan [cytosol]
   Genes: CLTRN and SLC6A18 Closed in the default model.

1100. MAR05546
   tyrosine [cytosol] + valine [extracellular] <-> tyrosine [extracellular] + valine [cytosol]
   Genes: SLC7A5
   Evidence: PMID 14770309, 14770310

1101. MAR05318
   Na+ [extracellular] + tyrosine [extracellular] -> Na+ [cytosol] + tyrosine [cytosol]
   Genes: SLC6A19 or SLC6A14 Closed in the default model.

1102. MAR05074
   tyrosine [cytosol] -> tyrosine [extracellular]
   Genes: (SLC7A8 and SLC3A2) or SLC7A2 or SLC7A5 or SLC16A10 or SLC36A1 or SLC7A1 or SLC43A1 or SLC7A7 or SLC7A3 or SLC43A2
   Evidence: PMID 12930836, 16288981, 911815, 10049700, 10574970, 11389679, 11557028, 11564694, 12824232, 14574404 Closed in the default model.

1103. MAR05703
   Na+ [extracellular] + tyrosine [extracellular] + valine [cytosol] -> Na+ [cytosol] + tyrosine [cytosol] + valine [extracellular]
   Genes: SLC7A6
   Evidence: PMID 14770309, 14770310 Closed in the default model.

1104. MAR05774
   Na+ [extracellular] + tyrosine [cytosol] + valine [extracellular] -> Na+ [cytosol] + tyrosine [extracellular] + valine [cytosol]
   Genes: SLC7A6
   Evidence: PMID 14770309, 14770310 Closed in the default model.

1105. Transport of L-Tyrosine by Atb0 Transporter (MAR07657)
   chloride [extracellular] + 2 Na+ [extracellular] + tyrosine [extracellular] -> chloride [cytosol] + 2 Na+ [cytosol] + tyrosine [cytosol]
   Genes: SLC6A14
   Evidence: PMID 18195088 Closed in the default model.

1106. MAR05099
   tyrosine [cytosol] + H+ [inner mitochondria] -> H+ [mitochondria] + tyrosine [mitochondria]
   Evidence: PMID 12930836, 16288981, 911815, 10049700, 10574970, 11389679, 11557028, 11564694, 12824232, 14574404 Closed in the default model.

1107. Vesicular Transport (MAR02299)
   tyrosine [cytosol] -> tyrosine [mitochondria]
   Evidence: PMID 10049700, 10574970, 11389679, 11557028, 11564694, 12824232, 12930836, 14574404, 16288981, 911815 Closed in the default model.

1108. Tyrosine Transport by B0At3 (MAR09908)
   chloride [extracellular] + Na+ [extracellular] + tyrosine [extracellular] -> chloride [cytosol] + Na+ [cytosol] + tyrosine [cytosol]
   Genes: CLTRN and SLC6A18 Closed in the default model.

1109. MAR05951
   ornithine [extracellular] + valine [cytosol] -> ornithine [cytosol] + valine [extracellular]
   Genes: SLC7A9 and SLC7A6 and SLC3A1
   Evidence: PMID 14770309, 14770310 Closed in the default model.

1110. MAR09598
   chloride [extracellular] + 2 Na+ [extracellular] + valine [extracellular] -> chloride [cytosol] + 2 Na+ [cytosol] + valine [cytosol]
   Genes: SLC6A9 or SLC6A14 Closed in the default model.

1111. MAR05118
   valine [cytosol] + H+ [inner mitochondria] -> H+ [mitochondria] + valine [mitochondria] Closed in the default model.

1112. Valine Reversible Mitochondrial Transport (MAR01821)
   valine [cytosol] <-> valine [mitochondria]
   Evidence: PMID 11004451

1113. Valine Transport by B0At3 (MAR09909)
   chloride [extracellular] + Na+ [extracellular] + valine [extracellular] -> chloride [cytosol] + Na+ [cytosol] + valine [cytosol]
   Genes: CLTRN and SLC6A18 Closed in the default model.

1114. MAR05952
   ornithine [extracellular] + threonine [cytosol] -> ornithine [cytosol] + threonine [extracellular]
   Genes: SLC7A9 and SLC7A6 and SLC3A1
   Evidence: PMID 14770309, 14770310 Closed in the default model.

1115. MAR05117
   threonine [cytosol] -> threonine [mitochondria]
   Evidence: PMID 911815, 12930836, 16288981 Closed in the default model.

1116. MAR09597
   chloride [extracellular] + methionine [extracellular] + 2 Na+ [extracellular] -> chloride [cytosol] + methionine [cytosol] + 2 Na+ [cytosol]
   Genes: SLC6A9 or SLC6A14 Closed in the default model.

1117. Transport of Methionine by Y+Lat1 Or Y+Lat2 with Symporter of H (MAR07153)
   arginine [cytosol] + H+ [extracellular] + methionine [extracellular] -> arginine [extracellular] + H+ [cytosol] + methionine [cytosol]
   Genes: (SLC7A6 and SLC3A2) or (SLC7A7 and SLC3A2)
   Evidence: PMID 11546643, 18195088

1118. Methionine Transport by B0At3 (MAR09895)
   chloride [extracellular] + methionine [extracellular] + Na+ [extracellular] -> chloride [cytosol] + methionine [cytosol] + Na+ [cytosol]
   Genes: CLTRN and SLC6A18 Closed in the default model.

1119. MAR08917
   lysine [extracellular] + Na+ [extracellular] -> lysine [cytosol] + Na+ [cytosol]
   Genes: SLC22A5 or SLC6A14 Closed in the default model.

1120. MAR09596
   chloride [extracellular] + lysine [extracellular] + 2 Na+ [extracellular] -> chloride [cytosol] + lysine [cytosol] + 2 Na+ [cytosol]
   Genes: SLC6A9 or SLC6A14

1121. MAR05105
   H+ [cytosol] + ornithine [mitochondria] -> H+ [mitochondria] + ornithine [cytosol]
   Genes: SLC25A15 or SLC25A2
   Evidence: PMID 14598172, 8132483 Closed in the default model.

1122. Mitochondrial Carrier (Mc) Tcdb:2.A.29.19.1 (MAR02271)
   citrulline [cytosol] + ornithine [mitochondria] -> citrulline [mitochondria] + ornithine [cytosol]
   Genes: SLC25A2
   Evidence: PMID 14770309, 14770310 Closed in the default model.

1123. Citrulline Mitochondrial Transport via Proton Antiport (MAR00124), EC 3.2.1.14
   citrulline [mitochondria] -> citrulline [cytosol]
   Genes: SLC25A15 or SLC25A2
   Evidence: PMID 14598172 Closed in the default model.

1124. Transport of Phenylalanine by Y+Lat1 Or Y+Lat2 with Symport of H (MAR07189)
   arginine [cytosol] + H+ [extracellular] + phenylalanine [extracellular] -> arginine [extracellular] + H+ [cytosol] + phenylalanine [cytosol]
   Genes: (SLC7A6 and SLC3A2) or (SLC7A7 and SLC3A2)
   Evidence: PMID 11546643, 18195088

1125. MAR05115
   phenylalanine [cytosol] + H+ [inner mitochondria] -> H+ [mitochondria] + phenylalanine [mitochondria]

1126. MAR05116
   phenylalanine [mitochondria] + H+ [inner mitochondria] -> H+ [mitochondria] + phenylalanine [cytosol] Closed in the default model.

1127. Transport of Methyl-Histidine by System L Transport (Lat2) (MAR09975), EC 3.1.1.4
   phenylalanine [cytosol] + 3-Methylhistidine [extracellular] -> phenylalanine [extracellular] + 3-Methylhistidine [cytosol]
   Evidence: PMID 2506342 Closed in the default model.

1128. Phenylalanine Transport by B0At3 (MAR09898)
   chloride [extracellular] + Na+ [extracellular] + phenylalanine [extracellular] -> chloride [cytosol] + Na+ [cytosol] + phenylalanine [cytosol]
   Genes: CLTRN and SLC6A18 Closed in the default model.

1129. Transport of Methyl-Histidine by System N Transport (MAR09973), EC 3.1.1.4
   Na+ [cytosol] + 3-Methylhistidine [cytosol] <-> Na+ [extracellular] + 3-Methylhistidine [extracellular]
   Evidence: PMID 2506342

1130. Transport of Methyl-Histidine by System L Transport (Lat1) (MAR09974), EC 3.1.1.4
   leucine [cytosol] + 3-Methylhistidine [extracellular] -> leucine [extracellular] + 3-Methylhistidine [cytosol]
   Evidence: PMID 2506342 Closed in the default model.

1131. Transport of 3-O-Methyldopa (MAR10162)
   leucine [cytosol] + 3-O-methyldopa [extracellular] <-> 3-O-methyldopa [cytosol] + leucine [extracellular]
   Evidence: PMID 2095572

1132. Transport of 3-Methoxy-Tyrosine into Mitochondrial (MAR11469)
   3-O-methyldopa [cytosol] -> 3-O-methyldopa [mitochondria] Closed in the default model.

1133. MAR06325
   histidine [cytosol] + H+ [inner mitochondria] -> H+ [mitochondria] + histidine [mitochondria]
   Genes: SLC25A2 Closed in the default model.

1134. MAR06326
   histidine [mitochondria] + H+ [inner mitochondria] -> H+ [mitochondria] + histidine [cytosol]
   Genes: SLC25A2
   Evidence: PMID 14598172, 8132483 Closed in the default model.

1135. MAR06384
   H+ [cytosol] + histidine [extracellular] + Na+ [extracellular] -> H+ [extracellular] + histidine [cytosol] + Na+ [cytosol]
   Genes: SLC38A5 or SLC38A2 or SLC6A14
   Evidence: PMID 12845534 Closed in the default model.

1136. MAR09593
   chloride [extracellular] + histidine [extracellular] + 2 Na+ [extracellular] -> chloride [cytosol] + histidine [cytosol] + 2 Na+ [cytosol]
   Genes: SLC6A9 or SLC6A14 Closed in the default model.

1137. Transport of Histidine by Y+Lat1 Or Y+Lat2 with Symporter of H (MAR07105)
   arginine [cytosol] + H+ [extracellular] + histidine [extracellular] -> arginine [extracellular] + H+ [cytosol] + histidine [cytosol]
   Genes: (SLC7A6 and SLC3A2) or (SLC7A7 and SLC3A2)
   Evidence: PMID 11546643, 18195088

1138. MAR06380
   glutamine [extracellular] + H+ [cytosol] + Na+ [extracellular] -> glutamine [cytosol] + H+ [extracellular] + Na+ [cytosol]
   Genes: SLC38A5 or SLC38A1 or SLC38A2 or SLC38A4 or SLC6A14
   Evidence: PMID 12845534 Closed in the default model.

1139. Transport of L-Glutamine by Atb0 Transporter (MAR06896)
   chloride [extracellular] + glutamine [extracellular] + 2 Na+ [extracellular] -> chloride [cytosol] + glutamine [cytosol] + 2 Na+ [cytosol]
   Genes: SLC6A14
   Evidence: PMID 18195088 Closed in the default model.

1140. Glutamine Transport by B0At3 (MAR09887)
   chloride [extracellular] + glutamine [extracellular] + Na+ [extracellular] -> chloride [cytosol] + glutamine [cytosol] + Na+ [cytosol]
   Genes: CLTRN and SLC6A18 Closed in the default model.

1141. MAR06382
   asparagine [extracellular] + H+ [cytosol] + Na+ [extracellular] -> asparagine [cytosol] + H+ [extracellular] + Na+ [cytosol]
   Genes: SLC38A5 or SLC38A1 or SLC38A2 or SLC38A4 or SLC6A14
   Evidence: PMID 12845534 Closed in the default model.

1142. Transport of L-Asparagine by Atb0 Transporter (MAR06865)
   asparagine [extracellular] + chloride [extracellular] + 2 Na+ [extracellular] -> asparagine [cytosol] + chloride [cytosol] + 2 Na+ [cytosol]
   Genes: SLC6A14
   Evidence: PMID 18195088 Closed in the default model.